One subsystem of bin1 (pavan-kumar-s/community_modelling), a genome-scale metabolic model of an organism or community that the file does not name: 4 reactions and 4 genes.

reaction | equation | compartment | EC | gene rule | PMID
O3-acetyl-L-serine:hydrogen-sulfide 2-amino-2-carboxyethyltransferase | O-Acetyl-L-serine + H2S => Acetate + L-Cysteine | cytosol | 2.5.1.47 | NODE_17_8765_9700 or NODE_17_16897_16397 | -
3-Phospho-D-glycerate:NAD+ 2-oxidoreductase | NAD + 3-Phosphoglycerate <=> H+ + NADH + 3-Phosphonooxypyruvate | cytosol | 1.1.1.95 | NODE_2_379755_378532 | -
3-Phosphoserine:2-oxoglutarate aminotransferase | 2-Oxoglutarate + phosphoserine <=> L-Glutamate + 3-Phosphonooxypyruvate | cytosol | 2.6.1.52 | NODE_12_192119_193198 | -
O-Phospho-4-hydroxy-L-threonine:2-oxoglutarate aminotransferase | 2-Oxoglutarate + 4-(Phosphonooxy)-threonine <=> L-Glutamate + 2-Oxo-3-hydroxy-4-phosphobutanoate | cytosol | 2.6.1.52 | NODE_12_192119_193198 | -

Genes: NODE_17_8765_9700, NODE_17_16897_16397, NODE_2_379755_378532, NODE_12_192119_193198

Subsystem: L-cysteine biosynthesis IX (Trichomonas vaginalis)